A KEGG organism pathway
Organism: Formosa sp. Hel3_A1_48 (Prokaryotes > Bacteria > Bacteroidota > Formosa)
Projected from a reference pathway through KEGG orthologs, so not all of it need apply to this organism.

## Reaction sequence 1 (genes listed for only part of it)
1. GTP => 2,5-Diamino-6-(5-phospho-D-ribosylamino)pyrimidin-4(3H)-one. GTP + 4 H2O <=> Formate + 2,5-Diamino-6-(5-phospho-D-ribosylamino)pyrimidin-4(3H)-one + 2 Orthophosphate (R00425, EC 3.5.4.25). Catalysed by 3,4-dihydroxy 2-butanone 4-phosphate synthase / GTP cyclohydrolase II: FORMA_18210.
2. 2,5-Diamino-6-(5-phospho-D-ribosylamino)pyrimidin-4(3H)-one => 5-Amino-6-(5'-phosphoribosylamino)uracil. 2,5-Diamino-6-(5-phospho-D-ribosylamino)pyrimidin-4(3H)-one + H2O <=> 5-Amino-6-(5'-phosphoribosylamino)uracil + Ammonia (R03459, EC 3.5.4.26). Catalysed by diaminohydroxyphosphoribosylaminopyrimidine deaminase / 5-amino-6-(5-phosphoribosylamino)uracil reductase: FORMA_03110.
3. 5-Amino-6-(5'-phosphoribosylamino)uracil => 5-Amino-6-(5'-phospho-D-ribitylamino)uracil. 5-Amino-6-(5'-phospho-D-ribitylamino)uracil + NADP+ <=> 5-Amino-6-(5'-phosphoribosylamino)uracil + NADPH + H+ (R03458, EC 1.1.1.193). Catalysed by diaminohydroxyphosphoribosylaminopyrimidine deaminase / 5-amino-6-(5-phosphoribosylamino)uracil reductase: FORMA_03110.
4. 5-Amino-6-(5'-phospho-D-ribitylamino)uracil => 5-Amino-6-(1-D-ribitylamino)uracil. Reaction R07280. No gene is listed for this step.
5. New starting compound: D-Ribulose 5-phosphate => L-3,4-Dihydroxybutan-2-one 4-phosphate. D-Ribulose 5-phosphate <=> L-3,4-Dihydroxybutan-2-one 4-phosphate + Formate (R07281, EC 4.1.99.12). Catalysed by 3,4-dihydroxy 2-butanone 4-phosphate synthase / GTP cyclohydrolase II: FORMA_18210.
6. 5-Amino-6-(1-D-ribitylamino)uracil + L-3,4-Dihydroxybutan-2-one 4-phosphate => 6,7-Dimethyl-8-(D-ribityl)lumazine. 5-Amino-6-(1-D-ribitylamino)uracil + L-3,4-Dihydroxybutan-2-one 4-phosphate <=> 6,7-Dimethyl-8-(D-ribityl)lumazine + 2 H2O + Orthophosphate (R04457, EC 2.5.1.78). Catalysed by 6,7-dimethyl-8-ribityllumazine synthase: FORMA_01120.
7. 6,7-Dimethyl-8-(D-ribityl)lumazine => Riboflavin. 2 6,7-Dimethyl-8-(D-ribityl)lumazine <=> Riboflavin + 5-Amino-6-(1-D-ribitylamino)uracil (R00066, EC 2.5.1.9). Catalysed by riboflavin synthase: FORMA_10280.
8. Riboflavin => FMN. ATP + Riboflavin <=> ADP + FMN (R00549, EC 2.7.1.26). Catalysed by riboflavin kinase / FMN adenylyltransferase: FORMA_08360.
9. FMN => FAD. ATP + FMN <=> Diphosphate + FAD (R00161, EC 2.7.7.2). Catalysed by riboflavin kinase / FMN adenylyltransferase: FORMA_08360.

Name of this pathway: Riboflavin metabolism - Formosa sp. Hel3_A1_48
KEGG pathway foh00740
Class: Metabolism > Metabolism of cofactors and vitamins
